Pathway: beta-Alanine metabolism - Phaeobacter sp. LSS9
KEGG pathway phq00410
Organism: Phaeobacter sp. LSS9 (Prokaryotes > Bacteria > Alphaproteobacteria > Phaeobacter)
Genes are placed on KEGG's reference pathway by orthology. The organism may not use every step.
Class: Metabolism > Metabolism of other amino acids

Pyrimidine degradation, uracil => beta-alanine, thymine => 3-aminoisobutanoate (module M00046, complete in this genome)
1) Uracil <=> 5,6-Dihydrouracil. 5,6-Dihydrouracil + NAD+ <=> Uracil + NADH + H+ (R00977, EC 1.3.1.1). Catalysed by dihydropyrimidine dehydrogenase (NAD+) subunit PreT: D1820_02440; dihydropyrimidine dehydrogenase (NAD+) subunit PreA: preA (D1820_02445).
2) 5,6-Dihydrouracil <=> 3-Ureidopropionate. 5,6-Dihydrouracil + H2O <=> 3-Ureidopropionate (R02269, EC 3.5.2.2). Catalysed by dihydropyrimidinase: hydA (D1820_02460).
3) 3-Ureidopropionate <=> beta-Alanine. 3-Ureidopropionate + H2O <=> beta-Alanine + CO2 + Ammonia (R00905, EC 3.5.1.6). Catalysed by beta-ureidopropionase / N-carbamoyl-L-amino-acid hydrolase: D1820_02455.
4) New starting compound: Thymine => (R)-5,6-Dihydrothymine. (R)-5,6-Dihydrothymine + NAD+ <=> Thymine + NADH + H+ (R11026, EC 1.3.1.1). Catalysed by dihydropyrimidine dehydrogenase (NAD+) subunit PreT: D1820_02440; dihydropyrimidine dehydrogenase (NAD+) subunit PreA: preA.
5) (R)-5,6-Dihydrothymine => (R)-3-Ureidoisobutyrate. (R)-5,6-Dihydrothymine + H2O <=> (R)-3-Ureidoisobutyrate (R03055, EC 3.5.2.2). Catalysed by dihydropyrimidinase: hydA.
6) (R)-3-Ureidoisobutyrate => (R)-3-Amino-2-methylpropanoate. (R)-3-Ureidoisobutyrate + H2O <=> (R)-3-Amino-2-methylpropanoate + CO2 + Ammonia (R04666, EC 3.5.1.6). Catalysed by beta-ureidopropionase / N-carbamoyl-L-amino-acid hydrolase: D1820_02455.

Further reactions
Propenoyl-CoA <=> 3-Hydroxypropionyl-CoA. 3-Hydroxypropionyl-CoA <=> Propenoyl-CoA + H2O (R03045, EC 4.2.1.17). Catalysed by 3-hydroxyacyl-CoA dehydrogenase / enoyl-CoA hydratase / 3-hydroxybutyryl-CoA epimerase: D1820_02040.
3-Oxopropanoate => Acetyl-CoA. 3-Oxopropanoate + CoA + NAD+ <=> Acetyl-CoA + CO2 + NADH + H+ (R00705, EC 1.2.1.18, 1.2.1.27). Catalysed by malonate-semialdehyde dehydrogenase (acetylating) / methylmalonate-semialdehyde dehydrogenase: mmsA (D1820_04605).
3-Oxopropanoate => Acetyl-CoA. 3-Oxopropanoate + CoA + NADP+ <=> Acetyl-CoA + CO2 + NADPH + H+ (R00706, EC 1.2.1.18). Catalysed by malonate-semialdehyde dehydrogenase (acetylating) / methylmalonate-semialdehyde dehydrogenase: mmsA.
beta-Alanine => Pantothenate. ATP + (R)-Pantoate + beta-Alanine <=> AMP + Diphosphate + Pantothenate (R02473, EC 6.3.2.1). Catalysed by pantoate--beta-alanine ligase: D1820_13500.
3-Aminopropanal => beta-Alanine. 3-Aminopropanal + NAD+ + H2O <=> beta-Alanine + NADH + H+ (R00904, EC 1.2.1.3). Catalysed by aldehyde dehydrogenase (NAD+): D1820_18655, D1820_17380, D1820_13460, D1820_11195, D1820_11300, D1820_17775.
4-Aminobutyraldehyde => 4-Aminobutanoate. 4-Aminobutyraldehyde + NAD+ + H2O <=> 4-Aminobutanoate + NADH + H+ (R02549, EC 1.2.1.3). Catalysed by aldehyde dehydrogenase (NAD+): D1820_18655, D1820_17380, D1820_13460, D1820_11195, D1820_11300, D1820_17775.

Modules complete in this genome
Pyrimidine degradation, uracil => beta-alanine, thymine => 3-aminoisobutanoate (M00046)
